irrev_iPiccel954_patched_WT_Air (pnnl/p_celeri_GEM): Fatty acid metabolism (part 7 of 7)
Organism: an organism or community that the file does not name
1492 reactions and 79 genes.

reaction | equation | compartment | EC | gene rule | PMID
DESATAC3219Z[c] | dotriacontaac + 2 Reduced ferredoxin + 2 H+ + O2 => ac3219Z + 2 Oxidized ferredoxin + 2 H2O | cytosol | - | - | -
DESATAC3219Z[h] | dotriacontaac + 2 Reduced ferredoxin + 2 H+ + O2 => ac3219Z + 2 Oxidized ferredoxin + 2 H2O | chloroplast | - | - | -
DHCER160_160 | Palmitoyl-CoA (n-C16:0CoA) + Sphinganine => Coenzyme A + dhcrm160160 + H+ | endoplasmic reticulum | - | GENE4064311 or GENE4066995 | -
CER160_160_SYN | dhcrm160160 + 2 H+ + Nicotinamide adenine dinucleotide phosphate - reduced + O2 => crm160160 + 2 H2O + Nicotinamide adenine dinucleotide phosphate | endoplasmic reticulum | - | GENE4063784 | -
GLUCRM160_160 | crm160160 + UDP-glucose => glucrm160160 + UDP | endoplasmic reticulum | - | GENE4062078 | -
DHCER160_180 | Palmitoyl-CoA (n-C16:0CoA) + Sphinganine => Coenzyme A + dhcrm160180 | endoplasmic reticulum | - | GENE4064311 or GENE4066995 | -
CER160_180_SYN | dhcrm160180 + 2 H+ + Nicotinamide adenine dinucleotide phosphate - reduced + O2 => crm160180 + 2 H2O + Nicotinamide adenine dinucleotide phosphate | endoplasmic reticulum | - | GENE4063784 | -
GLUCRM160_180 | crm160180 + UDP-glucose => glucrm160180 + UDP | endoplasmic reticulum | - | GENE4062078 | -
DHCER170_250O | pentacoscoa(O) + Sphinganine => Coenzyme A + dhcrm170250(O) + H+ | endoplasmic reticulum | - | GENE4064311 or GENE4066995 | -
CER170_250O_SYN | dhcrm170250(O) + 2 H+ + Nicotinamide adenine dinucleotide phosphate - reduced + O2 => crm170250(O) + 2 H2O + Nicotinamide adenine dinucleotide phosphate | endoplasmic reticulum | - | GENE4063784 | -
GLUCRM170_250O | crm170250(O) + UDP-glucose => glucrm170250(O) + UDP | endoplasmic reticulum | - | GENE4062078 | -
DHCER180_240 | Sphinganine + ttccoa => Coenzyme A + dhcrm180240 | endoplasmic reticulum | - | GENE4064311 or GENE4066995 | -
CER180_240_SYN | dhcrm180240 + 2 H+ + Nicotinamide adenine dinucleotide phosphate - reduced + O2 => crm180240 + 2 H2O + Nicotinamide adenine dinucleotide phosphate | endoplasmic reticulum | - | GENE4063784 | -
GLUCRM180_240 | crm180240 + UDP-glucose => glucrm180240 + UDP | endoplasmic reticulum | - | GENE4062078 | -
DHCER180_260 | hexccoa + Sphinganine => Coenzyme A + dhcrm180260 | endoplasmic reticulum | - | GENE4064311 or GENE4066995 | -
CER180_260_SYN | dhcrm180260 + 2 H+ + Nicotinamide adenine dinucleotide phosphate - reduced + O2 => crm180260 + 2 H2O + Nicotinamide adenine dinucleotide phosphate | endoplasmic reticulum | - | GENE4063784 | -
GLUCRM180_260 | crm180260 + UDP-glucose => glucrm180260 + UDP | endoplasmic reticulum | - | GENE4062078 | -
DHCER180_260O | hexccoa(O) + Sphinganine => Coenzyme A + dhcrm180260(O) | endoplasmic reticulum | - | GENE4064311 or GENE4066995 | -
CER180_260O_SYN | dhcrm180260(O) + 2 H+ + Nicotinamide adenine dinucleotide phosphate - reduced + O2 => crm180260(O) + 2 H2O + Nicotinamide adenine dinucleotide phosphate | endoplasmic reticulum | - | GENE4063784 | -
GLUCRM180_260O | crm180260(O) + UDP-glucose => glucrm180260(O) + UDP | endoplasmic reticulum | - | GENE4062078 | -
DHCER200_160 | Palmitoyl-CoA (n-C16:0CoA) + Sphinganine => Coenzyme A + dhcrm200160 + H+ | endoplasmic reticulum | - | GENE4064311 or GENE4066995 | -
CER200_160_SYN | dhcrm200160 + 2 H+ + Nicotinamide adenine dinucleotide phosphate - reduced + O2 => crm200160 + 2 H2O + Nicotinamide adenine dinucleotide phosphate | endoplasmic reticulum | - | GENE4063784 | -
GLUCRM200_160 | crm200160 + UDP-glucose => glucrm200160 + UDP | endoplasmic reticulum | - | GENE4062078 | -
DHCER200_220O | docoscoa(O) + Sphinganine => Coenzyme A + dhcrm200220(O) + H+ | endoplasmic reticulum | - | GENE4064311 or GENE4066995 | -
CER200_220O_SYN | dhcrm200220(O) + 6 H+ + Nicotinamide adenine dinucleotide phosphate - reduced + O2 => crm200220(O) + 2 H2O + Nicotinamide adenine dinucleotide phosphate | endoplasmic reticulum | - | GENE4063784 | -
GLUCRM200_220O | crm200220(O) + UDP-glucose => glucrm200220(O) + UDP | endoplasmic reticulum | - | GENE4062078 | -
DHCER2219Z_1819Z2O | acoa2219Z(2O) + Sphinganine => Coenzyme A + dhcrm2219Z1819Z(2O) + H+ | endoplasmic reticulum | - | GENE4064311 or GENE4066995 | -
CER2219Z_1819Z2O_SYN | dhcrm2219Z1819Z(2O) + 2 H+ + Nicotinamide adenine dinucleotide phosphate - reduced + O2 => crm2219Z1819Z(2O) + 2 H2O + Nicotinamide adenine dinucleotide phosphate | endoplasmic reticulum | - | GENE4063784 | -
GLUCRM2219Z_1819Z2O | crm2219Z1819Z(2O) + UDP-glucose => glucrm2219Z1819Z(2O) + UDP | endoplasmic reticulum | - | GENE4062078 | -
FACOAL160h | ATP + Coenzyme A + Hexadecanoate (n-C16:0) => AMP + Palmitoyl-CoA (n-C16:0CoA) + Diphosphate | chloroplast | - | - | - Closed in the default model.
1HDECG3P_ACYLTRANSFERASE1 | Glycerol 3-phosphate + Palmitoyl-CoA (n-C16:0CoA) => 1-hexadecanoyl-sn-glycerol 3-phosphate + Coenzyme A | chloroplast | - | GENE4066247 or GENE4068512 | -
12DGR1601119ZG3P_ACYLTRANSFERASE1 | 1-hexadecanoyl-sn-glycerol 3-phosphate + acoa1119Z => 12dgr1601119Zg3p + Coenzyme A | chloroplast | - | GENE4063426 | -
12DGR1601119Z_PHOSPHATIDATEPHOSPHATASE1 | 12dgr1601119Zg3p + H2O => 12dgr1601119Z + Phosphate | chloroplast | - | GENE4063154 | -
TG1601119Z1123Z6Z | 12dgr1601119Z + acoa1123Z6Z => Coenzyme A + Triacylglycerol (16:0/11:1(9Z)/11:2(3Z,6Z)) | chloroplast | - | GENE4063758 or GENE4067271 or GENE4071740 | -
12DGR16090G3P_ACYLTRANSFERASE1 | 1-hexadecanoyl-sn-glycerol 3-phosphate + nonacoa => 12dgr16090g3p + Coenzyme A | chloroplast | - | GENE4063426 | -
12DGR16090_PHOSPHATIDATEPHOSPHATASE1 | 12dgr16090g3p + H2O => 12dgr16090 + Phosphate | chloroplast | - | GENE4063154 | -
TG160901123Z6Z | 12dgr16090 + acoa1123Z6Z => Coenzyme A + Triacylglycerol (16:0/9:0/11:2(3Z6Z)) | chloroplast | - | GENE4063758 or GENE4067271 or GENE4071740 | -
AGPAT160160[h] | 1-hexadecanoyl-sn-glycerol 3-phosphate + Palmitoyl-CoA (n-C16:0CoA) => Coenzyme A + pa160160 | chloroplast | - | GENE4063426 or GENE4063564 | -
CDPDAGS160160 | CTP + pa160160 => cdp12dgr160160 + Diphosphate | chloroplast | - | GENE4065335 or GENE4068262 | -
CDIPT160160h | cdp12dgr160160 + myo-Inositol => CMP + pail160160 | chloroplast | - | GENE4075784 | -
PGPS160160H | cdp12dgr160160 + Glycerol 3-phosphate => CMP + pgp160160 | chloroplast | - | GENE4064771 | -
PGPP160160H | H2O + pgp160160 => pg160160 + Phosphate | chloroplast | - | GENE4062125 | -
TG12060160 | 12dgr12060 + Palmitoyl-CoA (n-C16:0CoA) => Coenzyme A + Triacylglycerol (12:0/6:0/16:0) | chloroplast | - | GENE4063758 or GENE4067271 or GENE4071740 | -
TG160160160 | 12dgr160160 + Palmitoyl-CoA (n-C16:0CoA) => Coenzyme A + Triacylglycerol (16:0/16:0/16:0) | chloroplast | - | GENE4063758 or GENE4067271 or GENE4071740 | -
DESAT16112Z | Nicotinamide adenine dinucleotide - reduced + O2 + Palmitoyl-CoA (n-C16:0CoA) => acoa16112Z + 2 H2O + Nicotinamide adenine dinucleotide | chloroplast | - | GENE4062097 or GENE4066813 | -
DESAT1616Z | Nicotinamide adenine dinucleotide - reduced + O2 + Palmitoyl-CoA (n-C16:0CoA) => acoa1616Z + 2 H2O + Nicotinamide adenine dinucleotide | chloroplast | - | - | -
FACOAL50_ACP | Malonyl-[acyl-carrier protein] + Propanoyl-CoA + 2 Nicotinamide adenine dinucleotide phosphate - reduced => CO2 + Coenzyme A + H2O + pentaACP + 2 Nicotinamide adenine dinucleotide phosphate | chloroplast | - | GENE4064434 or GENE4067847 | -
FACOAL70_ACP | Malonyl-[acyl-carrier protein] + pentaACP + 2 Nicotinamide adenine dinucleotide phosphate - reduced => acyl carrier protein + CO2 + H2O + heptaACP + 2 Nicotinamide adenine dinucleotide phosphate | chloroplast | - | GENE4064434 or GENE4067847 | -
FA70ACPHi | H2O + heptaACP => acyl carrier protein + heptac | chloroplast | - | GENE4064118 | -
AC270_OXIDATION | ATP + Coenzyme A + heptac => AMP + heptcoscoa + Diphosphate | chloroplast | - | GENE4062644 or GENE4063027 or GENE4064758 | -
1HEPTACOSAG3P_ACYLTRANSFERASE1 | Glycerol 3-phosphate + heptcoscoa => 1heptacosag3p + Coenzyme A | chloroplast | - | GENE4063426 | -
12DGR2701123Z6ZG3P_ACYLTRANSFERASE1 | 1heptacosag3p + acoa1123Z6Z => 12dgr2701123Z6Zg3p + Coenzyme A | chloroplast | - | GENE4063426 | -
12DGR2701123Z6Z_PHOSPHATIDATEPHOSPHATASE1 | 12dgr2701123Z6Zg3p + H2O => 12dgr2701123Z6Z + Phosphate | chloroplast | - | GENE4063154 | -
TG2701123Z6Z1123Z6Z | 12dgr2701123Z6Z + acoa1123Z6Z + 2 H+ => Coenzyme A + Triacylglycerol (27:0/11:2(3Z6Z)/11:2(3Z6Z)) | chloroplast | - | GENE4063758 or GENE4067271 or GENE4071740 | -
FACOAL90_ACP | heptaACP + Malonyl-[acyl-carrier protein] + 2 Nicotinamide adenine dinucleotide phosphate - reduced => acyl carrier protein + CO2 + H2O + nonaACP + 2 Nicotinamide adenine dinucleotide phosphate | chloroplast | - | GENE4064434 or GENE4067847 | -
FA90ACPHi | H2O + nonaACP => acyl carrier protein + nonaac | chloroplast | - | GENE4064118 | -
FACOAL90h | ATP + Coenzyme A + nonaac => AMP + nonacoa + Diphosphate | chloroplast | - | GENE4062644 or GENE4063027 or GENE4064758 | -
1NONAG3P_ACYLTRANSFERASE1 | Glycerol 3-phosphate + nonacoa => 1nonag3p + Coenzyme A | chloroplast | - | GENE4063426 | -
12DGR901123Z6ZG3P_ACYLTRANSFERASE1 | 1nonag3p + acoa1123Z6Z => 12dgr901123Z6Zg3p + Coenzyme A | chloroplast | - | GENE4063426 | -
12DGR901123Z6Z_PHOSPHATIDATEPHOSPHATASE1 | 12dgr901123Z6Zg3p + H2O => 12dgr901123Z6Z + Phosphate | chloroplast | - | GENE4063154 | -
TG901123Z6Z1123Z6Z | 12dgr901123Z6Z + acoa1123Z6Z => Coenzyme A + Triacylglycerol (9:0/11:23Z6Z/11:23Z6Z) | chloroplast | - | GENE4063758 or GENE4067271 or GENE4071740 | -
FACOAL110_ACP | Malonyl-[acyl-carrier protein] + nonaACP + 2 Nicotinamide adenine dinucleotide phosphate - reduced => acyl carrier protein + CO2 + H2O + undecaACP + 2 Nicotinamide adenine dinucleotide phosphate | chloroplast | - | GENE4064434 or GENE4067847 | -
FA110ACPHi | H2O + undecaACP => acyl carrier protein + undecac | chloroplast | - | GENE4064118 | -
DESATAC1113Z[h] | 2 Reduced ferredoxin [chloroplast] + 2 H+ [cytosol] + O2 [chloroplast] + undecac [chloroplast] => ac1113Z [chloroplast] + 2 Oxidized ferredoxin [chloroplast] + 2 H2O [chloroplast] | several | - | - | -
DESATAC1116Z[h] | 2 Reduced ferredoxin [chloroplast] + 2 H+ [cytosol] + O2 [chloroplast] + undecac [chloroplast] => ac1116Z [chloroplast] + 2 Oxidized ferredoxin [chloroplast] + 2 H2O [chloroplast] | several | - | - | -
AC1116Z_OXIDATION | ac1116Z + ATP + Coenzyme A => acoa1116Z + AMP + Diphosphate | chloroplast | - | GENE4062644 or GENE4063027 or GENE4064758 | -
12DGR1501116ZG3P_ACYLTRANSFERASE1 | 1pentadecag3p + acoa1116Z => 12dgr1501116Zg3p + Coenzyme A | chloroplast | - | GENE4063426 | -
12DGR1501116Z_PHOSPHATIDATEPHOSPHATASE1 | 12dgr1501116Zg3p + H2O => 12dgr1501116Z + Phosphate | chloroplast | - | GENE4063154 | -
DESATAC1123Z6Z[h] | ac1116Z [chloroplast] + 2 Reduced ferredoxin [chloroplast] + 2 H+ [cytosol] + O2 [chloroplast] => ac1123Z6Z [chloroplast] + 2 Oxidized ferredoxin [chloroplast] + 2 H2O [chloroplast] | several | - | - | -
AC1123Z6Z_OXIDATION1 | ac1123Z6Z + ATP + Coenzyme A => acoa1123Z6Z + AMP + Diphosphate | chloroplast | - | GENE4062644 or GENE4063027 or GENE4064758 | -
12DGR1101123Z6ZG3P_ACYLTRANSFERASE1 | 1undecag3p + acoa1123Z6Z => 12dgr1101123Z6Zg3p + Coenzyme A | chloroplast | - | GENE4063426 | -
12DGR1101123Z6Z_PHOSPHATIDATEPHOSPHATASE1 | 12dgr1101123Z6Zg3p + H2O => 12dgr1101123Z6Z + Phosphate | chloroplast | - | GENE4063154 | -
12DGR1501123Z6ZG3P_ACYLTRANSFERASE1 | 1pentadecag3p + acoa1123Z6Z => 12dgr1501123Z6Zg3p + Coenzyme A | chloroplast | - | GENE4063426 | -
12DGR1501123Z6Z_PHOSPHATIDATEPHOSPHATASE1 | 12dgr1501123Z6Zg3p + H2O => 12dgr1501123Z6Z + Phosphate | chloroplast | - | GENE4063154 | -
12DGR1901123Z6ZG3P_ACYLTRANSFERASE1 | 1nonadecag3p + acoa1123Z6Z => 12dgr1901123Z6Zg3p + Coenzyme A | chloroplast | - | GENE4063426 | -
12DGR1901123Z6Z_PHOSPHATIDATEPHOSPHATASE1 | 12dgr1901123Z6Zg3p + H2O => 12dgr1901123Z6Z + Phosphate | chloroplast | - | GENE4063154 | -
12DGR1919Z1123Z6ZG3P_ACYLTRANSFERASE1 | 1nonadece(9Z)g3p + acoa1123Z6Z => 12dgr1919Z1123Z6Zg3p + Coenzyme A | chloroplast | - | GENE4063426 | -
12DGR1919Z1123Z6Z_PHOSPHATIDATEPHOSPHATASE1 | 12dgr1919Z1123Z6Zg3p + H2O => 12dgr1919Z1123Z6Z + Phosphate | chloroplast | - | GENE4063154 | -
12DGR2501123Z6ZG3P_ACYLTRANSFERASE1 | 1pentacosag3p + acoa1123Z6Z => 12dgr2501123Z6Zg3p + Coenzyme A | chloroplast | - | GENE4063426 | -
12DGR2501123Z6Z_PHOSPHATIDATEPHOSPHATASE1 | 12dgr2501123Z6Zg3p + H2O => 12dgr2501123Z6Z + Phosphate | chloroplast | - | GENE4063154 | -
TG2501123Z6Z1123Z6Z | 12dgr2501123Z6Z + acoa1123Z6Z => Coenzyme A + Triacylglycerol (25:0/11:2(3Z6Z)/11:2(3Z6Z)) | chloroplast | - | GENE4063758 or GENE4067271 or GENE4071740 | -
12DGR2519Z1123Z6ZG3P_ACYLTRANSFERASE1 | 1pentacosag(9Z)3p + acoa1123Z6Z => 12dgr2519Z1123Z6Zg3p + Coenzyme A | chloroplast | - | GENE4063426 | -
12DGR2519Z1123Z6Z_PHOSPHATIDATEPHOSPHATASE1 | 12dgr2519Z1123Z6Zg3p + H2O => 12dgr2519Z1123Z6Z + Phosphate | chloroplast | - | GENE4063154 | -
12DGR2901123Z6ZG3P_ACYLTRANSFERASE1 | 1nonacosag3p + acoa1123Z6Z => 12dgr2901123Z6Zg3p + Coenzyme A | chloroplast | - | GENE4063426 | -
12DGR2901123Z6Z_PHOSPHATIDATEPHOSPHATASE1 | 12dgr2901123Z6Zg3p + H2O => 12dgr2901123Z6Z + Phosphate | chloroplast | - | GENE4063154 | -
TG2901123Z6Z1123Z6Z | 12dgr2901123Z6Z + acoa1123Z6Z + 2 H+ => Coenzyme A + Triacylglycerol (29:0/11:2(3Z6Z)/11:2(3Z6Z)) | chloroplast | - | GENE4063758 or GENE4067271 or GENE4071740 | -
TG2901123Z6Z1126Z9Z | 12dgr2901123Z6Z + acoa1126Z9Z + 2 H+ => Coenzyme A + Triacylglycerol (29:0/11:2(3Z6Z)/11:2(6Z9Z)) | chloroplast | - | GENE4063758 or GENE4067271 or GENE4071740 | -
TG2901123Z6Z1133Z6Z9Z | 12dgr2901123Z6Z + acoa1133Z6Z9Z + 2 H+ => Coenzyme A + Triacylglycerol (29:0/11:2(3Z6Z)/11:3(3Z6Z9Z)) | chloroplast | - | GENE4063758 or GENE4067271 or GENE4071740 | -
DESATAC1119Z[h] | 2 Reduced ferredoxin [chloroplast] + 2 H+ [cytosol] + O2 [chloroplast] + undecac [chloroplast] => ac1119Z [chloroplast] + 2 Oxidized ferredoxin [chloroplast] + 2 H2O [chloroplast] | several | - | GENE4063770 or GENE4067065 | -
AC1119Z_OXIDATION | ac1119Z + ATP + Coenzyme A => acoa1119Z + AMP + Diphosphate | chloroplast | - | GENE4062644 or GENE4063027 or GENE4064758 | -
DESAT1126Z9Z | acoa1119Z + Nicotinamide adenine dinucleotide - reduced + O2 => acoa1126Z9Z + 2 H2O + Nicotinamide adenine dinucleotide | chloroplast | - | - | -
12DGR1101126Z9ZG3P_ACYLTRANSFERASE1 | 1undecag3p + acoa1126Z9Z => 12dgr1101126Z9Zg3p + Coenzyme A | chloroplast | - | GENE4063426 | -
12DGR1101126Z9Z_PHOSPHATIDATEPHOSPHATASE1 | 12dgr1101126Z9Zg3p + H2O => 12dgr1101126Z9Z + Phosphate | chloroplast | - | GENE4063154 | -
DESAT1133Z6Z9Z | acoa1126Z9Z + Nicotinamide adenine dinucleotide - reduced + O2 => acoa1133Z6Z9Z + 2 H2O + Nicotinamide adenine dinucleotide | chloroplast | - | - | -
DESATAC1126Z9Z[h] | ac1119Z [chloroplast] + 2 Reduced ferredoxin [chloroplast] + 2 H+ [cytosol] + O2 [chloroplast] => ac1126Z9Z [chloroplast] + 2 Oxidized ferredoxin [chloroplast] + 2 H2O [chloroplast] | several | - | - | -
AC1126Z9Z_OXIDATION | ac1126Z9Z + ATP + Coenzyme A => acoa1126Z9Z + AMP + Diphosphate | chloroplast | - | GENE4062644 or GENE4063027 or GENE4064758 | -
DESATAC1133Z6Z9Z[h] | ac1126Z9Z [chloroplast] + 2 Reduced ferredoxin [chloroplast] + 2 H+ [cytosol] + O2 [chloroplast] => ac1133Z6Z9Z [chloroplast] + 2 Oxidized ferredoxin [chloroplast] + 2 H2O [chloroplast] | several | - | - | -
AC1133Z6Z9Z_OXIDATION | ac1133Z6Z9Z + ATP + Coenzyme A => acoa1133Z6Z9Z + AMP + Diphosphate | chloroplast | - | GENE4062644 or GENE4063027 or GENE4064758 | -
FACOAL110h | ATP + Coenzyme A + undecac => AMP + Diphosphate + undeccoa | chloroplast | - | GENE4062644 or GENE4063027 or GENE4064758 | -
12DGR110110G3P_ACYLTRANSFERASE1 | 1undecag3p + undeccoa => 12dgr110110g3p + Coenzyme A | chloroplast | - | GENE4063426 | -
12DGR110110_PHOSPHATIDATEPHOSPHATASE1 | 12dgr110110g3p + H2O => 12dgr110110 + Phosphate | chloroplast | - | GENE4063154 | -
1UNDECAG3P_ACYLTRANSFERASE1 | Glycerol 3-phosphate + undeccoa => 1undecag3p + Coenzyme A | chloroplast | - | GENE4063426 | -
DESAT1119Z | Nicotinamide adenine dinucleotide - reduced + O2 + undeccoa => acoa1119Z + 2 H2O + Nicotinamide adenine dinucleotide | chloroplast | - | GENE4063770 or GENE4067065 | -
FACOAL130_ACP | Malonyl-[acyl-carrier protein] + undecaACP + 2 Nicotinamide adenine dinucleotide phosphate - reduced => acyl carrier protein + CO2 + H2O + tridecaACP + 2 Nicotinamide adenine dinucleotide phosphate | chloroplast | - | GENE4064434 or GENE4067847 | -
FA130ACPHi | H2O + tridecaACP => acyl carrier protein + tridcac | chloroplast | - | GENE4064118 | -
FACOAL130h | ATP + Coenzyme A + tridcac => AMP + Diphosphate + tridccoa | chloroplast | - | GENE4062644 or GENE4063027 or GENE4064758 | -
FACOAL150_ACP | Malonyl-[acyl-carrier protein] + tridecaACP + 2 Nicotinamide adenine dinucleotide phosphate - reduced => acyl carrier protein + CO2 + H2O + pentadecaACP + 2 Nicotinamide adenine dinucleotide phosphate | chloroplast | - | GENE4064434 or GENE4067847 | -
FA150ACPHi | H2O + pentadecaACP => acyl carrier protein + ptdca | chloroplast | - | GENE4064118 | -
FACOAL150h | ATP + Coenzyme A + ptdca => AMP + Diphosphate + ptdcacoa | chloroplast | - | GENE4062644 or GENE4063027 or GENE4064758 | -
1PENTADECAG3P_ACYLTRANSFERASE1 | Glycerol 3-phosphate + ptdcacoa => 1pentadecag3p + Coenzyme A | chloroplast | - | GENE4063426 | -
FACOAL170_ACP | Malonyl-[acyl-carrier protein] [chloroplast] + pentadecaACP [chloroplast] + 2 Nicotinamide adenine dinucleotide phosphate - reduced [chloroplast] => acyl carrier protein [chloroplast] + CO2 [chloroplast] + H2O [cytosol] + heptadecaACP [chloroplast] + 2 Nicotinamide adenine dinucleotide phosphate [chloroplast] | several | - | GENE4064434 or GENE4067847 | -
FA170ACPHi | H2O + heptadecaACP => acyl carrier protein + hpdca | chloroplast | - | GENE4064118 | -
DESATAC1716Z[h] | 2 Reduced ferredoxin + 2 H+ + hpdca + O2 => ac1716Z + 2 Oxidized ferredoxin + 2 H2O | chloroplast | - | - | -
AC1716Z_OXIDATION | ac1716Z + ATP + Coenzyme A => acoa1716Z + AMP + Diphosphate | chloroplast | - | GENE4062644 or GENE4063027 or GENE4064758 | -
AGPAT1719Z1716Z[h] | 1heptdece(9Z)g3p + acoa1716Z => Coenzyme A + pa1719Z1716Z | chloroplast | - | GENE4063426 or GENE4063564 | -
CDPDAGS1719Z1716Z | CTP + pa1719Z1716Z => cdp12dgr1719Z1716Z + Diphosphate | chloroplast | - | GENE4065335 or GENE4068262 | -
CLPN1719Z1716Z1719Z1716Z_SYN | cdp12dgr1719Z1716Z + pg1719Z1716Z => clpn1719Z1716Z1719Z1716Z + CMP | chloroplast | - | - | -
CLPN1719Z1716Z1719Z1716ZHYDROLASE | clpn1719Z1716Z1719Z1716Z + H2O => pa1719Z1716Z + pg1719Z1716Z | chloroplast | - | - | -
PGPS1719Z1716ZH | cdp12dgr1719Z1716Z + Glycerol 3-phosphate => CMP + pgp1719Z1716Z | chloroplast | - | GENE4064771 | -
PGPP1719Z1716ZH | H2O + pgp1719Z1716Z => pg1719Z1716Z + Phosphate | chloroplast | - | GENE4062125 | -
DESATAC1719Z[h] | 2 Reduced ferredoxin + 2 H+ + hpdca + O2 => ac1719Z + 2 Oxidized ferredoxin + 2 H2O | chloroplast | - | GENE4063770 or GENE4067065 | -
AC1719Z_OXIDATION | ac1719Z + ATP + Coenzyme A => acoa1719Z + AMP + Diphosphate | chloroplast | - | GENE4062644 or GENE4063027 or GENE4064758 | -
1HEPTDECE(9Z)G3P_ACYLTRANSFERASE1 | acoa1719Z + Glycerol 3-phosphate => 1heptdece(9Z)g3p + Coenzyme A | chloroplast | - | GENE4063426 | -
AGPAT1719Z1719Z[h] | 1heptdece(9Z)g3p + acoa1719Z => Coenzyme A + pa1719Z1719Z | chloroplast | - | GENE4063426 or GENE4063564 | -
CDPDAGS1719Z1719Z | CTP + pa1719Z1719Z => cdp12dgr1719Z1719Z + Diphosphate | chloroplast | - | GENE4065335 or GENE4068262 | -
CLPN1719Z1719Z1719Z1719Z_SYN | cdp12dgr1719Z1719Z + pg1719Z1719Z => clpn1719Z1719Z1719Z1719Z + CMP | chloroplast | - | - | -
CLPN1719Z1719Z1719Z1719ZHYDROLASE | clpn1719Z1719Z1719Z1719Z + H2O => pa1719Z1719Z + pg1719Z1719Z | chloroplast | - | - | -
PGPS1719Z1719ZH | cdp12dgr1719Z1719Z + Glycerol 3-phosphate => CMP + pgp1719Z1719Z | chloroplast | - | GENE4064771 | -
PGPP1719Z1719ZH | H2O + pgp1719Z1719Z => pg1719Z1719Z + Phosphate | chloroplast | - | GENE4062125 | -
FACOAL170h | ATP + Coenzyme A + hpdca => AMP + hpdcacoa + Diphosphate | chloroplast | - | GENE4062644 or GENE4063027 or GENE4064758 | -
1HEPTDECAG3P_ACYLTRANSFERASE1 | Glycerol 3-phosphate + hpdcacoa => 1heptdecag3p + Coenzyme A | chloroplast | - | GENE4063426 | -
DESAT1716Z | hpdcacoa + Nicotinamide adenine dinucleotide - reduced + O2 => acoa1716Z + 2 H2O + Nicotinamide adenine dinucleotide | chloroplast | - | - | -
DESAT1719Z | hpdcacoa + Nicotinamide adenine dinucleotide - reduced + O2 => acoa1719Z + 2 H2O + Nicotinamide adenine dinucleotide | chloroplast | - | GENE4063770 or GENE4067065 | -
FACOAL190_ACP | heptadecaACP + Malonyl-[acyl-carrier protein] + 2 Nicotinamide adenine dinucleotide phosphate - reduced => acyl carrier protein + CO2 + H2O + nonadecaACP + 2 Nicotinamide adenine dinucleotide phosphate | chloroplast | - | GENE4064434 or GENE4067847 | -
FA190ACPHi | H2O + nonadecaACP => acyl carrier protein + nondca | chloroplast | - | GENE4064118 | -
DESATAC1919Z[h] | 2 Reduced ferredoxin + 2 H+ + nondca + O2 => ac1919Z + 2 Oxidized ferredoxin + 2 H2O | chloroplast | - | GENE4063770 or GENE4067065 | -
AC1919Z_OXIDATION | ac1919Z + ATP + Coenzyme A => acoa1919Z + AMP + Diphosphate | chloroplast | - | GENE4062644 or GENE4063027 or GENE4064758 | -
1NONADECE(9Z)G3P_ACYLTRANSFERASE1 | acoa1919Z + Glycerol 3-phosphate => 1nonadece(9Z)g3p + Coenzyme A | chloroplast | - | GENE4063426 | -
FACOAL190h | ATP + Coenzyme A + nondca => AMP + nondcoa + Diphosphate | chloroplast | - | GENE4062644 or GENE4063027 or GENE4064758 | -
1NONADECAG3P_ACYLTRANSFERASE1 | Glycerol 3-phosphate + nondcoa => 1nonadecag3p + Coenzyme A | chloroplast | - | GENE4063426 | -
DESAT1919Z | Nicotinamide adenine dinucleotide - reduced + nondcoa + O2 => acoa1919Z + 2 H2O + Nicotinamide adenine dinucleotide | chloroplast | - | GENE4063770 or GENE4067065 | -
FACOAL210_ACP | Malonyl-[acyl-carrier protein] + nonadecaACP + 2 Nicotinamide adenine dinucleotide phosphate - reduced => acyl carrier protein + CO2 + H2O + henecosaACP + 2 Nicotinamide adenine dinucleotide phosphate | chloroplast | - | GENE4064434 or GENE4067847 | -
FA210ACPHi | H2O + henecosaACP => acyl carrier protein + heneca | chloroplast | - | GENE4064118 | -
DESATAC21112Z[h] | 2 Reduced ferredoxin + 2 H+ + heneca + O2 => ac21112Z + 2 Oxidized ferredoxin + 2 H2O | chloroplast | - | GENE4062097 or GENE4066813 | -
AC21112Z_OXIDATION | ac21112Z + ATP + Coenzyme A => acoa21112Z + AMP + Diphosphate | chloroplast | - | GENE4062644 or GENE4063027 or GENE4064758 | -
DESATAC2119Z[h] | 2 Reduced ferredoxin + 2 H+ + heneca + O2 => ac2119Z + 2 Oxidized ferredoxin + 2 H2O | chloroplast | - | GENE4063770 or GENE4067065 | -
AC2119Z_OXIDATION | ac2119Z + ATP + Coenzyme A => acoa2119Z + AMP + Diphosphate | chloroplast | - | GENE4062644 or GENE4063027 or GENE4064758 | -
FACOAL210h | ATP + Coenzyme A + heneca => AMP + henecoa + Diphosphate | chloroplast | - | GENE4062644 or GENE4063027 or GENE4064758 | -
1HENEICOSAG3P_ACYLTRANSFERASE1 | Glycerol 3-phosphate + henecoa => 1heneicosag3p + Coenzyme A | chloroplast | - | GENE4063426 | -
DESAT2119Z | henecoa + Nicotinamide adenine dinucleotide - reduced + O2 => acoa2119Z + 2 H2O + Nicotinamide adenine dinucleotide | chloroplast | - | GENE4063770 or GENE4067065 | -
FACOAL230_ACP | henecosaACP [chloroplast] + Malonyl-[acyl-carrier protein] [chloroplast] + 2 Nicotinamide adenine dinucleotide phosphate - reduced [chloroplast] => acyl carrier protein [chloroplast] + CO2 [chloroplast] + H2O [cytosol] + tricosaACP [chloroplast] + 2 Nicotinamide adenine dinucleotide phosphate [chloroplast] | several | - | GENE4064434 or GENE4067847 | -
FA230ACPHi | H2O + tricosaACP => acyl carrier protein + tricosac | chloroplast | - | GENE4064118 | -
DESATAC23112Z[h] | 2 Reduced ferredoxin + 2 H+ + O2 + tricosac => ac23112Z + 2 Oxidized ferredoxin + 2 H2O | chloroplast | - | - | -
DESATAC2319Z[h] | 2 Reduced ferredoxin + 2 H+ + O2 + tricosac => ac2319Z + 2 Oxidized ferredoxin + 2 H2O | chloroplast | - | - | -
AC2319Z_OXIDATION | ac2319Z + ATP + Coenzyme A => acoa2319Z + AMP + Diphosphate | chloroplast | - | GENE4062644 or GENE4063027 or GENE4064758 | -
FACOAL230h | ATP + Coenzyme A + tricosac => AMP + Diphosphate + tricoscoa | chloroplast | - | GENE4062644 or GENE4063027 or GENE4064758 | -
1TRICOSAG3P_ACYLTRANSFERASE1 | Glycerol 3-phosphate + tricoscoa => 1tricosag3p + Coenzyme A | chloroplast | - | GENE4063426 | -
FACOAL250_ACP | Malonyl-[acyl-carrier protein] + tricosaACP + 2 Nicotinamide adenine dinucleotide phosphate - reduced => acyl carrier protein + CO2 + H2O + pentacosaACP + 2 Nicotinamide adenine dinucleotide phosphate | chloroplast | - | GENE4064434 or GENE4067847 | -
FA250ACPHi | H2O + pentacosaACP => acyl carrier protein + pentacosac | chloroplast | - | GENE4064118 | -
DESATAC2519Z[h] | 2 Reduced ferredoxin + 2 H+ + O2 + pentacosac => ac2519Z + 2 Oxidized ferredoxin + 2 H2O | chloroplast | - | - | -
AC2519Z_OXIDATION | ac2519Z + ATP + Coenzyme A => acoa2519Z + AMP + Diphosphate | chloroplast | - | GENE4062644 or GENE4063027 or GENE4064758 | -
1PENTACOSAG(9Z)3P_ACYLTRANSFERASE1 | acoa2519Z + Glycerol 3-phosphate => 1pentacosag(9Z)3p + Coenzyme A | chloroplast | - | GENE4063426 | -
FACOAL250h | ATP + Coenzyme A + pentacosac => AMP + pentacoscoa + Diphosphate | chloroplast | - | GENE4062644 or GENE4063027 or GENE4064758 | -
1PENTACOSAG3P_ACYLTRANSFERASE1 | Glycerol 3-phosphate + pentacoscoa => 1pentacosag3p + Coenzyme A | chloroplast | - | GENE4063426 | -
FACOAL270_ACP | Malonyl-[acyl-carrier protein] + pentacosaACP + 2 Nicotinamide adenine dinucleotide phosphate - reduced => acyl carrier protein + CO2 + H2O + heptacosaACP + 2 Nicotinamide adenine dinucleotide phosphate | chloroplast | - | GENE4064434 or GENE4067847 | -
FA270ACPHi | H2O + heptacosaACP => acyl carrier protein + heptacosac | chloroplast | - | GENE4064118 | -
DESATAC2719Z[h] | 2 Reduced ferredoxin + 2 H+ + heptacosac + O2 => ac2719Z + 2 Oxidized ferredoxin + 2 H2O | chloroplast | - | - | -
AC2719Z_OXIDATION | ac2719Z + ATP + Coenzyme A => acoa2719Z + AMP + Diphosphate | chloroplast | - | GENE4062644 or GENE4063027 or GENE4064758 | -
1HEPTACOSA(9Z)G3P_ACYLTRANSFERASE1 | acoa2719Z + Glycerol 3-phosphate => 1heptacosa(9Z)g3p + Coenzyme A | chloroplast | - | GENE4063426 | -
FACOAL270h | ATP + Coenzyme A + heptacosac => AMP + heptcoscoa + Diphosphate | chloroplast | - | GENE4062644 or GENE4063027 or GENE4064758 | -
FACOAL290_ACP | heptacosaACP + Malonyl-[acyl-carrier protein] + 2 Nicotinamide adenine dinucleotide phosphate - reduced => acyl carrier protein + CO2 + H2O + nonacosaACP + 2 Nicotinamide adenine dinucleotide phosphate | chloroplast | - | GENE4064434 or GENE4067847 | -
FA290ACPHi | H2O + nonacosaACP => acyl carrier protein + nonacosac | chloroplast | - | GENE4064118 | -
DESATAC29112Z[h] | 2 Reduced ferredoxin + 2 H+ + nonacosac + O2 => ac29112Z + 2 Oxidized ferredoxin + 2 H2O | chloroplast | - | - | -
DESATAC2919Z[h] | 2 Reduced ferredoxin + 2 H+ + nonacosac + O2 => ac2919Z + 2 Oxidized ferredoxin + 2 H2O | chloroplast | - | - | -
FACOAL290h | ATP + Coenzyme A + nonacosac => AMP + nonacoscoa + Diphosphate | chloroplast | - | GENE4062644 or GENE4063027 or GENE4064758 | -
1NONACOSAG3P_ACYLTRANSFERASE1 | Glycerol 3-phosphate + nonacoscoa => 1nonacosag3p + Coenzyme A | chloroplast | - | GENE4063426 | -
FACOAL230(2OH)_ACP | henecosaACP + Malonyl-[acyl-carrier protein] + 2 Nicotinamide adenine dinucleotide phosphate - reduced => acyl carrier protein + CO2 + H2O + tricosaACP(2OH) + 2 Nicotinamide adenine dinucleotide phosphate | chloroplast | - | GENE4064434 or GENE4067847 | -
FA230(2OH)ACPHi | H2O + tricosaACP(2OH) => acyl carrier protein + tricosac(2OH) | chloroplast | - | GENE4064118 | -
FACOAL230(2OH)h | ATP + Coenzyme A + tricosac(2OH) => AMP + Diphosphate + tricoscoa(2OH) | chloroplast | - | GENE4062644 or GENE4063027 or GENE4064758 | -
FACOAL250(2OH)_ACP | Malonyl-[acyl-carrier protein] + tricosaACP(2OH) + 2 Nicotinamide adenine dinucleotide phosphate - reduced => acyl carrier protein + CO2 + H2O + pentacosaACP(2OH) + 2 Nicotinamide adenine dinucleotide phosphate | chloroplast | - | GENE4064434 or GENE4067847 | -
FA250(2OH)ACPHi | H2O + pentacosaACP(2OH) => acyl carrier protein + pentacosac(2OH) | chloroplast | - | GENE4064118 | -
FACOAL250(2OH)h | ATP + Coenzyme A + pentacosac(2OH) + 5 H+ => AMP + pentacoscoa(2OH) + Diphosphate | chloroplast | - | GENE4062644 or GENE4063027 or GENE4064758 | -
MGDG160160_SYN | 12dgr160160 + UDP-galactose => mgdg160160 + UDP | chloroplast | - | GENE4066461 | -
NADPHtru: NADPH transporter, endoplasmic reticulum | Nicotinamide adenine dinucleotide phosphate - reduced [cytosol] => Nicotinamide adenine dinucleotide phosphate - reduced [endoplasmic reticulum] | several | - | - | -
NDP7er: Nucleoside-diphosphatase (UDP), endoplasmic reticulum | H2O + UDP => Phosphate + ump + H+ | endoplasmic reticulum | 3.1.3.2, 3.6.1.5, 3.6.1.6, 3.6.1.9 | GENE4062890 | -
UDPGLCter: UDP-Glc endoplasmic reticulum transport via CMP antiport | UDP-glucose [cytosol] + ump [endoplasmic reticulum] => UDP-glucose [endoplasmic reticulum] + UMP [cytosol] | several | - | - | -
UMPtC | ump [endoplasmic reticulum] => UMP [cytosol] | several | - | - | -
OIVD3c | (S)-3-Methyl-2-oxopentanoate + Coenzyme A + Nicotinamide adenine dinucleotide => (S)-2-Methylbutanoyl-CoA + CO2 + Nicotinamide adenine dinucleotide - reduced | cytosol | - | - | -
PGLer: 6-phosphogluconolactonase, endoplasmic reticulum | 6-phospho-D-glucono-1,5-lactone + H2O => 6-Phospho-D-gluconate | endoplasmic reticulum | 3.1.1.31 | GENE4065737 | -
Pitr | Phosphate [endoplasmic reticulum] => Phosphate [cytosol] | several | - | - | -
UDP[r] | UDP [cytosol] => UDP [endoplasmic reticulum] | several | - | - | -
UDPG[r] | UDP-glucose [cytosol] => UDP-glucose [endoplasmic reticulum] | several | - | - | -
DESAT2239Z12Z15Zc | acoa2229Z12Z + Nicotinamide adenine dinucleotide - reduced + O2 => acoa2239Z12Z15Z + 2 H2O + Nicotinamide adenine dinucleotide | cytosol | - | - | -
ECOAH9c | trans-2-Methylbut-2-enoyl-CoA + H2O => (S)-3-Hydroxy-2-methylbutyryl-CoA | cytosol | - | GENE4064092 | -
EAR100x: enoyl-[acyl-carrier-protein] reductase (NADH) (n-C10:0) | Nicotinamide adenine dinucleotide - reduced + trans-Dec-2-enoyl-[acyl-carrier protein] => Decanoyl-ACP (n-C10:0ACP) + Nicotinamide adenine dinucleotide | chloroplast | 2.3.1.- | GENE4065936 and (GENE4067444 or GENE4066145 or GENE4062498 or GENE4062497 or GENE4062958) | -
EAR100y: enoyl-[acyl-carrier-protein] reductase (NADPH) (n-C10:0) | Nicotinamide adenine dinucleotide phosphate - reduced + trans-Dec-2-enoyl-[acyl-carrier protein] => Decanoyl-ACP (n-C10:0ACP) + Nicotinamide adenine dinucleotide phosphate | chloroplast | 2.3.1.86 | GENE4065936 and (GENE4062597 or GENE4068694 or GENE4063180 or GENE4067444 or GENE4066145 or GENE4062498 or GENE4062497) | -
EAR120x: enoyl-[acyl-carrier-protein] reductase (NADH) (n-C12:0) | Nicotinamide adenine dinucleotide - reduced + trans-Dodec-2-enoyl-[acyl-carrier protein] => Dodecanoyl-ACP (n-C12:0ACP) + Nicotinamide adenine dinucleotide | chloroplast | 2.3.1.- | GENE4065936 and (GENE4067444 or GENE4066145 or GENE4062498 or GENE4062497 or GENE4062958) | -
EAR120y: enoyl-[acyl-carrier-protein] reductase (NADPH) (n-C12:0) | Nicotinamide adenine dinucleotide phosphate - reduced + trans-Dodec-2-enoyl-[acyl-carrier protein] => Dodecanoyl-ACP (n-C12:0ACP) + Nicotinamide adenine dinucleotide phosphate | chloroplast | 2.3.1.86 | GENE4065936 and (GENE4062597 or GENE4068694 or GENE4063180 or GENE4067444 or GENE4066145 or GENE4062498 or GENE4062497) | -
EAR140x: enoyl-[acyl-carrier-protein] reductase (NADH) (n-C14:0) | Nicotinamide adenine dinucleotide - reduced + trans-Tetradec-2-enoyl-[acyl-carrier protein] => Myristoyl-ACP (n-C14:0ACP) + Nicotinamide adenine dinucleotide | chloroplast | 2.3.1.- | GENE4065936 and (GENE4067444 or GENE4066145 or GENE4062498 or GENE4062497 or GENE4062958) | -
EAR140y: enoyl-[acyl-carrier-protein] reductase (NADPH) (n-C14:0) | Nicotinamide adenine dinucleotide phosphate - reduced + trans-Tetradec-2-enoyl-[acyl-carrier protein] => Myristoyl-ACP (n-C14:0ACP) + Nicotinamide adenine dinucleotide phosphate | chloroplast | 2.3.1.86 | GENE4065936 and (GENE4062597 or GENE4068694 or GENE4063180 or GENE4067444 or GENE4066145 or GENE4062498 or GENE4062497) | -
EAR160x: enoyl-[acyl-carrier-protein] reductase (NADH) (n-C16:0) | Nicotinamide adenine dinucleotide - reduced + trans-Hexadec-2-enoyl-[acyl-carrier protein] => Nicotinamide adenine dinucleotide + Palmitoyl-ACP (n-C16:0ACP) | chloroplast | 1.3.1.9 | GENE4065936 and (GENE4067444 or GENE4066145 or GENE4062498 or GENE4062497 or GENE4062958) | -
EAR160y: enoyl-[acyl-carrier-protein] reductase (NADPH) (n-C16:0) | Nicotinamide adenine dinucleotide phosphate - reduced + trans-Hexadec-2-enoyl-[acyl-carrier protein] => Nicotinamide adenine dinucleotide phosphate + Palmitoyl-ACP (n-C16:0ACP) | chloroplast | 1.3.1.10 | GENE4065936 and (GENE4062597 or GENE4068694 or GENE4063180 or GENE4067444 or GENE4066145 or GENE4062498 or GENE4062497) | -
ACOAR2m: trans-2-enoyl-CoA reductase (NADPH) (C6:0) | Hexanoyl-CoA (n-C6:0CoA) + Nicotinamide adenine dinucleotide phosphate => trans-Hex-2-enoyl-CoA + Nicotinamide adenine dinucleotide phosphate - reduced | mitochondrion | 1.3.1.8 | GENE4068015 | -
ACOAR3m: trans-2-enoyl-CoA reductase (NADPH) (C8:0) | Nicotinamide adenine dinucleotide phosphate + Octanoyl-CoA (n-C8:0CoA) => Nicotinamide adenine dinucleotide phosphate - reduced + trans-Oct-2-enoyl-CoA | mitochondrion | 1.3.1.38, 1.3.1.8 | GENE4068015 | -
ACOAR4m: trans-2-enoyl-CoA reductase (NADPH) (C10:0) | Decanoyl-CoA (n-C10:0CoA) + Nicotinamide adenine dinucleotide phosphate => trans-Dec-2-enoyl-CoA + Nicotinamide adenine dinucleotide phosphate - reduced | mitochondrion | 1.3.1.8 | GENE4068015 | -
ACOAR5m: trans-2-enoyl-CoA reductase (NADPH) (C12:0) | Dodecanoyl-CoA (n-C12:0CoA) + Nicotinamide adenine dinucleotide phosphate => trans-Dodec-2-enoyl-CoA + Nicotinamide adenine dinucleotide phosphate - reduced | mitochondrion | 1.3.1.38, 1.3.1.8 | GENE4068015 | -
ACOAR7m: trans-2-enoyl-CoA reductase (NADPH) (C16:0) | Nicotinamide adenine dinucleotide phosphate + Palmitoyl-CoA (n-C16:0CoA) => trans-Hexadec-2-enoyl-CoA + Nicotinamide adenine dinucleotide phosphate - reduced | mitochondrion | 1.3.1.38, 1.3.1.8 | GENE4068015 | -
ACOAR7: trans-2-enoyl-CoA reductase (NADPH) (C16:0) | Nicotinamide adenine dinucleotide phosphate + Palmitoyl-CoA (n-C16:0CoA) => trans-Hexadec-2-enoyl-CoA + Nicotinamide adenine dinucleotide phosphate - reduced | cytosol | - | GENE4068694 | -